Propanoate metabolism in an organism or community that the file does not name
Subsystem of SRR9220647.asm1 (Gibbons-Lab/2021_microbiome_course_data), a genome-scale metabolic model of an organism or community that the file does not name. It holds 4 reactions and 2 genes.
The model file names no subsystems; reactions are grouped by the subsystem or pathway that their identifiers have in BiGG, VMH, KEGG or MetaCyc, so a group may be only a fragment of its pathway.

1. APAT_1
   ATP + Propionate (n-C3:0) <=> Propionyladenylate + Diphosphate  (cytosol)
   Genes: k141_114_41

2. PACPT_1
   CoA + Propionyladenylate <=> AMP + Propanoyl-CoA  (cytosol)
   Genes: k141_114_41

3. Propionyl-CoA carboxylase (PPCOAC), EC 6.4.1.3
   ATP + Bicarbonate + Propanoyl-CoA => ADP + H+ + (S)-Methylmalonyl-CoA + Phosphate  (cytosol)
   Genes: k141_177_10

4. (S)-Methylmalonate semialdehyde:NAD+ oxidoreductase (CoA-propanoylating) (MMTSAO), EC 1.2.1.27
   CoA + (S)-Methylmalonate semialdehyde + NAD+ => CO2 + NADH + Propanoyl-CoA  (cytosol)

Genes: k141_114_41, k141_177_10